starch synthesis in an organism or community that the file does not name
Subsystem of Model Exported from COBRA Toolbox (emilpaulitz/PCM), a genome-scale metabolic model of an organism or community that the file does not name. It holds 5 reactions and 8 genes.

1. Phosphoglucomutase (PGM_h), EC 5.4.2.2
   beta-D-glucose 6-phosphate <=> Glucose 1-phosphate  (chloroplast)
   Genes: ATBla_1_5G50610

2. G1P adenylyltransferase (AGPase_h), EC 2.7.7.27
   Adenosine 5-triphosphate + H+, proton + Glucose 1-phosphate => Diphosphate, Pyrophosphate + ADP-Glucose  (chloroplast)
   Genes: (ATBla_1_1G14490 and ATBla_1_2G21590) or (ATBla_1_1G14490 and ATBla_1_5G26930) or (ATBla_1_2G21590 and ATBla_1_5G47290) or (ATBla_1_5G26930 and ATBla_1_5G47290) or (ATBla_1_1G14490 and At1g27680) or (ATBla_1_5G47290 and At1g27680)

3. starch synthase (StS_h1), EC 2.4.1.21
   H2O, water + ADP-Glucose => Adenosine 5-diphosphate + H+, proton + Starch, X+1 glucose units  (chloroplast)
   Genes: ATBla_1_3G10200 or ATBla_1_5G31130

4. starch synthase (StS_h2), EC 2.4.1.21
   ADP-Glucose + Starch, X+1 glucose units => Adenosine 5-diphosphate + H+, proton + Starch, X+2 glucose units  (chloroplast)
   Genes: ATBla_1_3G10200 or ATBla_1_5G31130

5. starch synthase (StS_h3), EC 2.4.1.21
   ADP-Glucose + Starch, X+2 glucose units => Adenosine 5-diphosphate + H+, proton + Starch, X+3 glucose units  (chloroplast)
   Genes: ATBla_1_3G10200 or ATBla_1_5G31130

Genes: ATBla_1_5G50610, ATBla_1_1G14490, ATBla_1_2G21590, ATBla_1_5G26930, ATBla_1_5G47290, At1g27680, ATBla_1_3G10200, ATBla_1_5G31130